# Teichoic acid biosynthesis - Paraburkholderia sp. PGU19
KEGG pathway papg00552
Organism: Paraburkholderia sp. PGU19 (Prokaryotes > Bacteria > Betaproteobacteria > Burkholderiales)
Genes are placed on KEGG's reference pathway by orthology. The organism may not use every step.
Only part of this genome's gene assignments is listed here.
Class: Metabolism > Glycan biosynthesis and metabolism

Teichoic acids (TAs) are a class of cell surface glycopolymers found in the cell wall of Gram-positive bacteria. They are anionic polymers consisting of glycerol phosphate (GroP) or ribitol phosphate (RboP) repeat units linked by phosphodiester bonds. There are two types of teichoic acids: wall teichoic acid (WTA), which is attached to peptidoglycan by a disaccharide linkage unit, and lipoteichoic acid (LTA), which is attached to the plasma membrane by the Glc-DAG anchor. The repat units of both WTA and LTA may further be modified by glycosyl residues and/or D-alanine esters, generating structural variations.

## Reactions
- di-trans,poly-cis-Undecaprenyl diphosphate => di-trans,poly-cis-Undecaprenyl phosphate. di-trans,poly-cis-Undecaprenyl diphosphate + H2O <=> di-trans,poly-cis-Undecaprenyl phosphate + Orthophosphate (R05627, EC 3.6.1.27). Catalysed by undecaprenyl-diphosphatase: uppP (PPGU19_007450), uppP1 (PPGU19_010660).
